A KEGG organism pathway
Organism: Mycobacterium sp. JLS (Prokaryotes > Bacteria > Actinomycetota > Mycobacterium)
Derived from the reference map by orthology, which does not show that the pathway is active here.

Genes:
  Mjls_1074: protein translocase subunit secY/sec61 alpha [K03076]
  Mjls_0949: protein translocase subunit secE/sec61 gamma [K03073]
  Mjls_2447: preprotein translocase, SecG subunit [K03075]
  Mjls_2315: protein-export membrane protein SecD [K03072]
  Mjls_2316: protein translocase subunit secF [K03074]
  Mjls_2314: protein translocase subunit yajC [K03210]
  Mjls_5786: 60 kDa inner membrane insertion protein [K03217]
  Mjls_2881: protein translocase subunit secA [K03070; EC 7.4.2.8]
  Mjls_1387: protein translocase subunit secA [K03070; EC 7.4.2.8]
  Mjls_1939: signal recognition particle subunit FFH/SRP54 (srp54) [K03106; EC 3.6.5.4]
  ffs (Mjls_R0051): SRP RNA; RNA component of signal recognition particle [K01983]
  Mjls_1935: signal recognition particle-docking protein FtsY [K03110]
  Mjls_3290: arsenite efflux ATP-binding protein ArsA [K01551; EC 7.3.2.7, 7.3.-.-]
  Mjls_2511: twin-arginine translocation protein, TatA/E family subunit [K03116]
  Mjls_4005: twin-arginine translocation protein, TatB subunit [K03117]
  Mjls_2512: Sec-independent protein translocase, TatC subunit [K03118]
  Mjls_1951: signal peptidase I, Serine peptidase, MEROPS family S26A [K03100; EC 3.4.21.89]
  Mjls_3113: lipoprotein signal peptidase [K03101; EC 3.4.23.36]

This pathway is Protein export - Mycobacterium sp. JLS.
KEGG pathway mjl03060
Class: Genetic Information Processing > Folding, sorting and degradation
